Cardiolipin Biosynthesis CL(i-12:0/i-12:0/i-21:0/23:0) (SMP0376577)

Organism: Homo sapiens
Category: Metabolite Pathway / Metabolic

Summary
Cardiolipin (CL) is an important component of the inner mitochondrial membrane where it constitutes about 20% of the total lipid composition. It is essential for the optimal function of numerous enzymes that are involved in mitochondrial energy metabolism (Wikipedia). Cardiolipin biosynthesis occurs mainly in the mitochondria, but there also exists an alternative synthesis route for CDP-diacylglycerol that takes place in the endoplasmic reticulum. This second route may supplement this pathway. All membrane-localized enzymes are coloured dark green in the image. First, dihydroxyacetone phosphate (or glycerone phosphate) from glycolysis is used by the cytosolic enzyme glycerol-3-phosphate dehydrogenase [NAD(+)] to synthesize sn-glycerol 3-phosphate. Second, the mitochondrial outer membrane enzyme glycerol-3-phosphate acyltransferase esterifies an acyl-group to the sn-1 position of sn-glycerol 3-phosphate to form 1-acyl-sn-glycerol 3-phosphate (lysophosphatidic acid or LPA). Third, the enzyme 1-acyl-sn-glycerol-3-phosphate acyltransferase converts LPA into phosphatidic acid (PA or 1,2-diacyl-sn-glycerol 3-phosphate) by esterifying an acyl-group to the sn-2 position of the glycerol backbone. PA is then transferred to the inner mitochondrial membrane to continue cardiolipin synthesis. Fourth, magnesium-dependent phosphatidate cytidylyltransferase catalyzes the conversion of PA into CDP-diacylglycerol. Fifth, CDP-diacylglycerol--glycerol-3-phosphate 3-phosphatidyltransferase synthesizes phosphatidylglycerophosphate (PGP). Sixth, phosphatidylglycerophosphatase and protein-tyrosine phosphatase dephosphorylates PGP to form phosphatidylglycerol (PG). Last, cardiolipin synthase catalyzes the synthesis of cardiolipin by transferring a phosphatidyl group from a second CDP-diacylglycerol to PG. It requires a divalent metal cation cofactor.

Reactions among these elements
1. Dihydroxyacetone phosphate + NADH => Glycerol 3-phosphate + NAD; enzyme: Glycerol-3-phosphate dehydrogenase [NAD(+)], cytoplasmic (GPD1)
2. Isododecanoyl-CoA + Glycerol 3-phosphate => Coenzyme A + LysoPA(i-12:0/0:0); enzyme: Glycerol-3-phosphate acyltransferase (GPAM)
3. LysoPA(i-12:0/0:0) + Isododecanoyl-CoA => PA(i-12:0/i-12:0) + Coenzyme A; enzyme: 1-Acyl-sn-glycerol-3-phosphate acyltransferase epsilon (AGPAT5)
4. Cytidine triphosphate + PA(i-12:0/i-12:0) => Pyrophosphate + CDP-DG(i-12:0/i-12:0); enzyme: Phosphatidate cytidylyltransferase 2 (CDS2)
5. CDP-DG(i-12:0/i-12:0) + Glycerol 3-phosphate => PGP(i-12:0/i-12:0) + Cytidine monophosphate; enzyme: CDP-diacylglycerol--glycerol-3-phosphate 3-phosphatidyltransferase, mitochondrial (PGS1)

Proteins
Glycerol-3-phosphate dehydrogenase [NAD(+)], cytoplasmic (GPD1, P21695); 1-Acyl-sn-glycerol-3-phosphate acyltransferase epsilon (AGPAT5, Q9NUQ2); Phosphatidate cytidylyltransferase 2 (CDS2, O95674); CDP-diacylglycerol--glycerol-3-phosphate 3-phosphatidyltransferase, mitochondrial (PGS1, Q32NB8); Phosphatidylglycerophosphatase and protein-tyrosine phosphatase 1 (PTPMT1, Q8WUK0); Cardiolipin synthase (CRLS1, Q9UJA2); Glycerol-3-phosphate acyltransferase

Genes in the diagram
GPAM

Metabolites
CDP-DG(i-12:0/i-12:0); Coenzyme A; Cytidine monophosphate; Cytidine triphosphate; Dihydroxyacetone phosphate; Glycerol 3-phosphate; Hydrogen Ion; Isododecanoyl-CoA; LysoPA(i-12:0/0:0); NAD; NADH; PA(i-12:0/i-12:0); PG(16:0/16:0); PGP(i-12:0/i-12:0); Phosphate; Pyrophosphate; Water

References
PMID 16678169, PMID 21173190, PMID 22409430, PMID 18238778, PMID 24549054, PMID 7772607, PMID 14702039, PMID 17974005